The Consensus Genome-Scale Metabolic Model of Yeast (SystemsBioinformatics/pub-data): Reactions with no subsystem (part 4 of 11)
Organism: Saccharomyces cerevisiae S288C
1897 reactions and 414 genes.

reaction | equation | compartment | EC | gene rule | PMID
OPAH: 5-oxo-L-proline amidohydrolase (ATP-hydrolysing) | ATP + 2 H2O + 5-oxo-L-proline -> ADP + H+ + L-glutamate + phosphate | cytoplasm | 3.5.2.9 | OXP1 [YKL215C] | -
r_4200: Glutathione S-transferase 1 (EC 2.5.1.18) (GST-I) | glutathione + RX <-> HX + R-S-glutathione | cytoplasm | 2.5.1.18 | GTO3 [YMR251W] or ECM4 [YKR076W] | -
GTHDH: glutathione:dehydroascorbate oxidoreductase | 2 glutathione + dehydroascorbate <-> glutathione disulfide + ascorbate | cytoplasm | 2.5.1.18, 1.8.5.1 | ECM4 [YKR076W] | -
r_4618: glutathione transport | glutathione [cytoplasm] <-> glutathione [endoplasmic reticulum] | several | - | - | -
r_4199: Glutathione S-transferase 1 (EC 2.5.1.18) (GST-I) | RX + glutathione <-> HX + R-S-glutathione | endoplasmic reticulum | 2.5.1.18 | GTT1 [YIR038C] | -
G3PIt: glycero-3-phospho-1-inositol transport | 1-(sn-glycero-3-phospho)-1D-myo-inositol [extracellular] <-> 1-(sn-glycero-3-phospho)-1D-myo-inositol [cytoplasm] | several | - | GIT1 [YCR098C] | -
r_3607: 1-(sn-glycero-3-phospho)-1D-myo-inositol transport, cell envelope-cytoplasm | 1-(sn-glycero-3-phospho)-1D-myo-inositol [cell envelope] <-> 1-(sn-glycero-3-phospho)-1D-myo-inositol [cytoplasm] | several | - | GIT1 [YCR098C] | -
G3PCt: glycero-3-phosphocholine transport | sn-glycero-3-phosphocholine [extracellular] <-> sn-glycero-3-phosphocholine [cytoplasm] | several | - | GIT1 [YCR098C] | -
r_3570: sn-glycero-3-phosphocholine transport, ER membrane-cytoplasm | sn-glycero-3-phosphocholine [endoplasmic reticulum membrane] <-> sn-glycero-3-phosphocholine [cytoplasm] | several | - | - | -
r_3606: sn-glycero-3-phosphocholine transport, cell envelope-cytoplasm | sn-glycero-3-phosphocholine [cell envelope] <-> sn-glycero-3-phosphocholine [cytoplasm] | several | - | GIT1 [YCR098C] | -
GLCNtv: glycogen vacuolar 'transport' via autophagy | glycogen [cytoplasm] -> glycogen [vacuole] | several | - | - | -
GTPt2m: GTP/GDP translocase | GDP [mitochondrion] + GTP [cytoplasm] + H+ [cytoplasm] -> GDP [cytoplasm] + GTP [mitochondrion] + H+ [mitochondrion] | several | - | GGC1 [YDL198C] | -
GUAt2r: guanine transport | guanine [extracellular] + H+ [extracellular] <-> guanine [cytoplasm] + H+ [cytoplasm] | several | - | FCY2 [YER056C] or FCY21 [YER060W] or FCY22 [YER060W-A] or TPN1 [YGL186C] | -
GUAtm: guanine transport | guanine [cytoplasm] <-> guanine [mitochondrion] | several | - | - | -
INSTt2: inositol transport | H+ [extracellular] + myo-inositol [extracellular] -> H+ [cytoplasm] + myo-inositol [cytoplasm] | several | - | ITR1 [YDR497C] or ITR2 [YOL103W] | -
r_3546: myo-inositol transport, cytoplasm-ER membrane | myo-inositol [cytoplasm] <-> myo-inositol [endoplasmic reticulum membrane] | several | - | - | -
FE2t: iron (II) transport | iron(2+) [extracellular] -> iron(2+) [cytoplasm] | several | - | FET4 [YMR319C] or FET3 [YMR058W] | -
IPDPtm: isopentenyl diphosphate transport | isopentenyl diphosphate [cytoplasm] <-> isopentenyl diphosphate [mitochondrion] | several | - | - | -
ARGt2r: L-arganine transport | H+ [extracellular] + L-arginine [extracellular] <-> H+ [cytoplasm] + L-arginine [cytoplasm] | several | - | CAN1 [YEL063C] or GAP1 [YKR039W] or ALP1 [YNL270C] | -
ARGt6: L-arganine transport | H+ [vacuole] + L-arginine [cytoplasm] -> H+ [cytoplasm] + L-arginine [vacuole] | several | - | YPQ1 [YOL092W] or VBA2 [YBR293W] | -
r_4161: Probable vacuolar amino acid transporter YPQ3 (PQ-loop repeat-containing protein 3) (Protein RTC2) (Restriction of telomere capping protein 2) | L-arginine [vacuole] <-> L-arginine [cytoplasm] | several | - | RTC2 [YBR147W] or YPQ2 [YDR352W] | -
ARGt2m: arginine transport | H+ [cytoplasm] + L-arginine [cytoplasm] -> H+ [mitochondrion] + L-arginine [mitochondrion] | several | - | RTC2 [YBR147W] | -
ARGKr: ATP:L-arginine Nomega-phosphotransferase | ADP + H+ + N(omega)-phospho-L-arginine <-> ATP + L-arginine | cytoplasm | 2.7.3.3 | - | -
ASNt2r: L-asparagine transport | H+ [extracellular] + L-asparagine [extracellular] <-> H+ [cytoplasm] + L-asparagine [cytoplasm] | several | - | AGP1 [YCL025C] or GNP1 [YDR508C] or GAP1 [YKR039W] or DIP5 [YPL265W] | -
ASNt6: L-asparagine transport | H+ [vacuole] + L-asparagine [cytoplasm] -> H+ [cytoplasm] + L-asparagine [vacuole] | several | - | AVT1 [YJR001W] | -
ASNtm: asparagine transport | L-asparagine [cytoplasm] -> L-asparagine [mitochondrion] | several | - | GNP1 [YDR508C] | -
CRNt: L-carnitine transport | (R)-carnitine [extracellular] <-> (R)-carnitine [cytoplasm] | several | - | AGP2 [YBR132C] | -
CRNtp: carnitine transport | (R)-carnitine [cytoplasm] -> (R)-carnitine [peroxisome] | several | - | - | -
CRNCARtp: carnitine-acetylcarnitine carrier | (R)-carnitine [cytoplasm] + O-acetylcarnitine [peroxisome] -> (R)-carnitine [peroxisome] + O-acetylcarnitine [cytoplasm] | several | - | - | -
CRNCARtm: carnithine-acetylcarnithine carrier | (R)-carnitine [mitochondrion] + O-acetylcarnitine [cytoplasm] -> (R)-carnitine [cytoplasm] + O-acetylcarnitine [mitochondrion] | several | - | CRC1 [YOR100C] | -
ACRNtm: O-acetylcarnintine transport into mitochondria | O-acetylcarnitine [cytoplasm] -> O-acetylcarnitine [mitochondrion] | several | - | CRC1 [YOR100C] | -
LCYSTintv: L-cystine transport | H+ [vacuole] + L-cystine [vacuole] -> H+ [cytoplasm] + L-cystine [cytoplasm] | several | - | ERS1 [YCR075C] | -
GLNt2r: L-glutamine transport | H+ [extracellular] + L-glutamine [extracellular] <-> H+ [cytoplasm] + L-glutamine [cytoplasm] | several | - | AGP1 [YCL025C] or GNP1 [YDR508C] or GAP1 [YKR039W] or DIP5 [YPL265W] | -
GLUN: glutaminase | H2O + L-glutamine -> ammonium + L-glutamate | cytoplasm | 1.4.1.13, 1.4.7.1, 3.5.1.2 | SNO3 [YFL060C] or SNO2 [YNL334C] | -
GLNt6: L-glutamine transport | H+ [vacuole] + L-glutamine [cytoplasm] -> H+ [cytoplasm] + L-glutamine [vacuole] | several | - | AVT1 [YJR001W] | -
r_1892: L-glutamine transport | L-glutamine [cytoplasm] <-> L-glutamine [nucleus] | several | - | - | -
r_4615: L-glutamine transport | L-glutamine [cytoplasm] <-> L-glutamine [mitochondrion] | several | - | - | -
r_4155: Glutamyl-tRNA(Gln) amidotransferase subunit B, mitochondrial (Glu-AdT subunit B) (EC 6.3.5.-) (Cytochrome c oxidase assembly factor PET112) | ATP + H2O + L-glutamyl-tRNA(Gln) + L-glutamine -> ADP + H+ + L-glutamate + phosphate + Gln-tRNA(Gln) | mitochondrion | 6.3.5.- | PET112 [YBL080C] | -
HISt2r: L-histidine transport | H+ [extracellular] + L-histidine [extracellular] <-> H+ [cytoplasm] + L-histidine [cytoplasm] | several | - | TAT1 [YBR069C] or HIP1 [YGR191W] or GAP1 [YKR039W] | -
ARMT: hnRNP arginine N-methyltransferase | L-histidine + S-adenosyl-L-methionine -> H+ + N(pros)-methyl-L-histidine + S-adenosyl-L-homocysteine | cytoplasm | 2.1.1.- | HMT1 [YBR034C] | -
HISt6: L-histidine transport, vacuolar | H+ [vacuole] + L-histidine [cytoplasm] -> H+ [cytoplasm] + L-histidine [vacuole] | several | - | YPQ1 [YOL092W] or VBA2 [YBR293W] or VBA3 [YCL069W] or VBA1 [YMR088C] | -
r_4162: Probable vacuolar amino acid transporter YPQ3 (PQ-loop repeat-containing protein 3) (Protein RTC2) (Restriction of telomere capping protein 2) | L-histidine [vacuole] <-> L-histidine [cytoplasm] | several | - | RTC2 [YBR147W] or YPQ2 [YDR352W] | -
r_1837: L-histidine transport, mitochondrial | L-histidine [cytoplasm] -> L-histidine [mitochondrion] | several | - | RTC2 [YBR147W] | -
ILEt2r: L-isoleucine transport | H+ [extracellular] + L-isoleucine [extracellular] <-> H+ [cytoplasm] + L-isoleucine [cytoplasm] | several | - | BAP2 [YBR068C] or TAT1 [YBR069C] or AGP1 [YCL025C] or BAP3 [YDR046C] or GAP1 [YKR039W] | -
ILEt6: L-isoleucine transport | H+ [vacuole] + L-isoleucine [cytoplasm] -> H+ [cytoplasm] + L-isoleucine [vacuole] | several | - | AVT1 [YJR001W] | -
L_LACt2r: L-lactate transport | (S)-lactate [extracellular] + H+ [extracellular] -> (S)-lactate [cytoplasm] + H+ [cytoplasm] | several | - | JEN1 [YKL217W] | -
LEUt2r: L-leucine transport | H+ [extracellular] + L-leucine [extracellular] <-> H+ [cytoplasm] + L-leucine [cytoplasm] | several | - | BAP2 [YBR068C] or TAT1 [YBR069C] or AGP1 [YCL025C] or BAP3 [YDR046C] or GNP1 [YDR508C] or GAP1 [YKR039W] | -
LEUt6: L-leucine transport, vacuoluar | H+ [vacuole] + L-leucine [cytoplasm] -> H+ [cytoplasm] + L-leucine [vacuole] | several | - | AVT1 [YJR001W] | -
LYSt2r: L-lysine transport | H+ [extracellular] + L-lysine [extracellular] <-> H+ [cytoplasm] + L-lysine [cytoplasm] | several | - | GAP1 [YKR039W] or LYP1 [YNL268W] | -
LYSt6: L-lysine transport | H+ [vacuole] + L-lysine [cytoplasm] -> H+ [cytoplasm] + L-lysine [vacuole] | several | - | YPQ1 [YOL092W] or VBA2 [YBR293W] or VBA3 [YCL069W] or VBA1 [YMR088C] | -
r_4163: Probable vacuolar amino acid transporter YPQ3 (PQ-loop repeat-containing protein 3) (Protein RTC2) (Restriction of telomere capping protein 2) | L-lysine [vacuole] <-> L-lysine [cytoplasm] | several | - | RTC2 [YBR147W] or YPQ2 [YDR352W] | -
r_1919: lysine transport | L-lysine [cytoplasm] -> L-lysine [mitochondrion] | several | - | RTC2 [YBR147W] | -
PHEt2r: L-phenylalanine transport | H+ [extracellular] + L-phenylalanine [extracellular] <-> H+ [cytoplasm] + L-phenylalanine [cytoplasm] | several | - | BAP2 [YBR068C] or AGP1 [YCL025C] or BAP3 [YDR046C] or GAP1 [YKR039W] or TAT2 [YOL020W] | -
r_2004: phenylalanine transport | L-phenylalanine [cytoplasm] -> L-phenylalanine [mitochondrion] | several | - | - | -
PROt2r: L-proline transport | H+ [extracellular] + L-proline [extracellular] <-> H+ [cytoplasm] + L-proline [cytoplasm] | several | - | GAP1 [YKR039W] or PUT4 [YOR348C] | -
PROtm: L-proline transport | L-proline [cytoplasm] <-> L-proline [mitochondrion] | several | - | - | -
r_4187: L-proline:tRNA(Pro) ligase (AMP-forming) | ATP + L-proline + tRNA(Pro) -> AMP + diphosphate + Pro-tRNA(Pro) | mitochondrion | 6.1.1.15 | AIM10 [YER087W] | -
SERt2r: L-serine transport | H+ [extracellular] + L-serine [extracellular] <-> H+ [cytoplasm] + L-serine [cytoplasm] | several | - | AGP1 [YCL025C] or GNP1 [YDR508C] or AGP3 [YFL055W] or GAP1 [YKR039W] or DIP5 [YPL265W] or TMS1 [YDR105C] | -
r_1907: L-serine transport | L-serine [cytoplasm] <-> L-serine [endoplasmic reticulum] | several | - | GAP1 [YKR039W] | -
r1435: serine transport | L-serine [cytoplasm] <-> L-serine [mitochondrion] | several | - | GNP1 [YDR508C] | -
r_3545: L-serine transport, cytoplasm-ER membrane | L-serine [cytoplasm] <-> L-serine [endoplasmic reticulum membrane] | several | - | GAP1 [YKR039W] | -
THRt2r: L-threonine transport | H+ [extracellular] + L-threonine [extracellular] <-> H+ [cytoplasm] + L-threonine [cytoplasm] | several | - | TAT1 [YBR069C] or AGP1 [YCL025C] or BAP3 [YDR046C] or GNP1 [YDR508C] or GAP1 [YKR039W] | -
thr_mt: threonine transport | L-threonine [cytoplasm] -> L-threonine [mitochondrion] | several | - | GNP1 [YDR508C] | -
r_4247: ATP:L-threonyl,bicarbonate adenylyltransferase | ATP + bicarbonate + L-threonine -> diphosphate + H2O + L-Threonylcarbamoyladenylate | cytoplasm | 2.7.7.87 | SUA5 [YGL169W] | -
r_4441: L-threonine transport, vacuoluar | L-threonine [cytoplasm] <-> L-threonine [vacuole] | several | - | - | -
TRPt2r: L-tryptophan transport | H+ [extracellular] + L-tryptophan [extracellular] <-> H+ [cytoplasm] + L-tryptophan [cytoplasm] | several | - | BAP2 [YBR068C] or TAT1 [YBR069C] or BAP3 [YDR046C] or GAP1 [YKR039W] or TAT2 [YOL020W] | -
r_2082: tryptophan transport | L-tryptophan [cytoplasm] -> L-tryptophan [mitochondrion] | several | - | - | -
TYRt2r: L-tyrosine transport | H+ [extracellular] + L-tyrosine [extracellular] <-> H+ [cytoplasm] + L-tyrosine [cytoplasm] | several | - | BAP2 [YBR068C] or TAT1 [YBR069C] or AGP1 [YCL025C] or BAP3 [YDR046C] or GAP1 [YKR039W] or TAT2 [YOL020W] | -
TYRt6: L-tyrosine transport | H+ [vacuole] + L-tyrosine [cytoplasm] -> H+ [cytoplasm] + L-tyrosine [vacuole] | several | - | VBA2 [YBR293W] or AVT1 [YJR001W] | -
r1078: tyrosine transport | L-tyrosine [cytoplasm] -> L-tyrosine [mitochondrion] | several | - | - | -
r_2087: tyrosine transport | L-tyrosine [cytoplasm] <-> L-tyrosine [peroxisome] | several | - | - | -
VALt2r: L-valine transport | H+ [extracellular] + L-valine [extracellular] <-> H+ [cytoplasm] + L-valine [cytoplasm] | several | - | BAP2 [YBR068C] or TAT1 [YBR069C] or AGP1 [YCL025C] or BAP3 [YDR046C] or GAP1 [YKR039W] | -
VALt5m: valine transport | L-valine [cytoplasm] <-> L-valine [mitochondrion] | several | - | - | -
LANOSTt: lanosterol transport | lanosterol [extracellular] <-> lanosterol [cytoplasm] | several | - | PDR11 [YIL013C] or AUS1 [YOR011W] | -
r_3551: lanosterol transport, cytoplasm-ER membrane | lanosterol [cytoplasm] <-> lanosterol [endoplasmic reticulum membrane] | several | - | - | -
r_3719: lanosterol transport, ER membrane-lipid particle | lanosterol [endoplasmic reticulum membrane] <-> lanosterol [lipid particle] | several | - | - | -
r_1228: N,N'-diformyldityrosine transport | N,N'-diformyldityrosine [cytoplasm] -> N,N'-diformyldityrosine [extracellular] | several | - | DTR1 [YBR180W] | -
NADtm: NAD transport | NAD [cytoplasm] -> NAD [mitochondrion] | several | - | YEA6 [YEL006W] or YIA6 [YIL006W] | -
r_1230: NAD transport | dAMP [mitochondrion] + NAD [cytoplasm] -> dAMP [cytoplasm] + NAD [mitochondrion] | several | - | YIA6 [YIL006W] | -
r_1231: NAD transport | AMP [mitochondrion] + NAD [cytoplasm] -> AMP [cytoplasm] + NAD [mitochondrion] | several | - | YIA6 [YIL006W] | -
r_1232: NAD transport | dGMP [mitochondrion] + NAD [cytoplasm] -> dGMP [cytoplasm] + NAD [mitochondrion] | several | - | YIA6 [YIL006W] | -
NACt: nicotinate transport | nicotinate [extracellular] <-> nicotinate [cytoplasm] | several | - | TNA1 [YGR260W] | -
r_4605: nicotinate transport | H+ [cytoplasm] + nicotinate [cytoplasm] <-> H+ [mitochondrion] + nicotinate [mitochondrion] | several | - | - | -
ORNt3m: ornithine transport | H+ [cytoplasm] + ornithine [mitochondrion] -> H+ [mitochondrion] + ornithine [cytoplasm] | several | - | ORT1 [YOR130C] | -
ORNt2r: orntithine transport | H+ [extracellular] + ornithine [extracellular] <-> H+ [cytoplasm] + ornithine [cytoplasm] | several | - | CAN1 [YEL063C] or GAP1 [YKR039W] | -
PNTOt2: pantothenate transport | (R)-pantothenate [extracellular] + H+ [extracellular] <-> (R)-pantothenate [cytoplasm] + H+ [cytoplasm] | several | - | FEN2 [YCR028C] | -
PIt2r: phosphate transport | H+ [extracellular] + phosphate [extracellular] <-> H+ [cytoplasm] + phosphate [cytoplasm] | several | - | PHO89 [YBR296C] or PHO87 [YCR037C] or PHO90 [YJL198W] or PHO84 [YML123C] or PHO91 [YNR013C] | -
PIt2m: phosphate transport | H+ [cytoplasm] + phosphate [cytoplasm] -> H+ [mitochondrion] + phosphate [mitochondrion] | several | - | PIC2 [YER053C] or MIR1 [YJR077C] | -
Kt2r: potassium transport | H+ [extracellular] + potassium [extracellular] <-> H+ [cytoplasm] + potassium [cytoplasm] | several | - | NHX1 [YDR456W] or TRK1 [YJL129C] | -
r_4167: Vacuolar cation-chloride cotransporter 1 (Vacuolar homolog of CCC family protein 1) | sodium [vacuole] + potassium [vacuole] + chloride [vacuole] <-> potassium [cytoplasm] + sodium [cytoplasm] + chloride [cytoplasm] | several | 3.6.3.7 | VHC1 [YBR235W] | -
r_4263: Anion/proton exchange transporter GEF1 (CLC protein GEF1) (ClC-A) (ClC-Y1) (Voltage-gated chloride channel) [Cleaved into: GEF1 N-terminal; GEF1 C-terminal] | chloride [Golgi] <-> chloride [cytoplasm] | several | - | GEF1 [YJR040W] | -
Clt: chloride transport | chloride [extracellular] <-> chloride [cytoplasm] | several | - | BOR1 [YNL275W] | -
r_1253: pyridoxine symport | H+ [extracellular] + pyridoxine [extracellular] <-> H+ [cytoplasm] + pyridoxine [cytoplasm] | several | - | TPN1 [YGL186C] | -
AMETt2: S-adenosyl-L-methionine transport | H+ [extracellular] + S-adenosyl-L-methionine [extracellular] -> H+ [cytoplasm] + S-adenosyl-L-methionine [cytoplasm] | several | - | SAM3 [YPL274W] | -
r_0059: 3-isopropylmalate 3-methyltransferase | (2R,3S)-3-isopropylmalate + S-adenosyl-L-methionine -> 3-hydroxy-2-isopropyl-4-methoxy-4-oxobutanoate + S-adenosyl-L-homocysteine | cytoplasm | 2.1.1.145 | TMT1 [YER175C] | -
DIPS: diphthine synthase | 2-(3-amino-3-carboxypropyl)-L-histidine + S-adenosyl-L-methionine -> 2-[3-carboxy-3-(methylammonio)propyl]-L-histidine + H+ + S-adenosyl-L-homocysteine | cytoplasm | 2.1.1.314 | DPH5 [YLR172C] | -
AMETtm: S-adenosyl-L-methionine transport | S-adenosyl-L-methionine [cytoplasm] <-> S-adenosyl-L-methionine [mitochondrion] | several | - | PET8 [YNL003C] | -
r_4323: protein N6-(octanoyl)lysine:sulfur sulfurtransferase | 2 S-adenosyl-L-methionine + Protein N6-(octanoyl)lysine + 2 Sulfur donor <-> 2 L-methionine + Protein N6-(lipoyl)lysine + 2 5'-Deoxyadenosine | mitochondrion | 2.8.1.8 | LIP5 [YOR196C] | -
r_4324: octanoyl-[acp]:sulfur sulfurtransferase | octanoyl-ACP + 2 S-adenosyl-L-methionine + 2 Sulfur donor <-> 2 L-methionine + Lipoyl-[acp] + 2 5'-Deoxyadenosine | mitochondrion | 2.8.1.8 | LIP5 [YOR196C] | -
r_4281: lipoyl-[acp]:protein N6-lipoyltransferase | Apoprotein + Lipoyl-[acp] <-> ACP1 + Protein N6-(lipoyl)lysine | mitochondrion | 2.3.1.181 | LIP2 [YLR239C] | -
r_4280: octanoyl-[acp]:protein N6-octanoyltransferase | octanoyl-ACP + Apoprotein <-> ACP1 + Protein N6-(octanoyl)lysine | mitochondrion | 2.3.1.181 | LIP2 [YLR239C] | -
METtm: methionine transport | L-methionine [mitochondrion] -> L-methionine [cytoplasm] | several | - | GNP1 [YDR508C] | -
CHLSTI: cholestenol delta-isomerase, lumped reaction | oxygen + S-adenosyl-L-methionine + zymosterol -> ergosta-5,7,22,24(28)-tetraen-3beta-ol + H+ + 2 H2O + S-adenosyl-L-homocysteine | cytoplasm | 5.3.3.5 | - | -
ERGTETROLter: ergosta-5,6,22,24,(28)-tetraen-3beta-ol transport | ergosta-5,7,22,24(28)-tetraen-3beta-ol [cytoplasm] <-> ergosta-5,7,22,24(28)-tetraen-3beta-ol [endoplasmic reticulum] | several | - | - | -
r_2139: ergosta-5,7,22,24(28)-tetraen-3beta-ol transport | ergosta-5,7,22,24(28)-tetraen-3beta-ol [extracellular] <-> ergosta-5,7,22,24(28)-tetraen-3beta-ol [cytoplasm] | several | - | - | -
r_3547: S-adenosyl-L-methionine transport, cytoplasm-ER membrane | S-adenosyl-L-methionine [cytoplasm] <-> S-adenosyl-L-methionine [endoplasmic reticulum membrane] | several | - | - | -
r_4617: S-adenosyl-L-methionine transport | S-adenosyl-L-methionine [cytoplasm] <-> S-adenosyl-L-methionine [nucleus] | several | - | - | -
r_4193: S-Adenosyl-L-methionine:histone-L-lysine N6-methyltransferase | S-adenosyl-L-methionine + L-lysine-[histone] <-> H+ + S-adenosyl-L-homocysteine + N6-methyl-L-lysine-[histone] | nucleus | 2.1.1.43 | SET1 [YHR119W] or DOT1 [YDR440W] or SET2 [YJL168C] | -
MMETt2: S-methylmethionine permease | H+ [extracellular] + S-methyl-L-methionine [extracellular] -> H+ [cytoplasm] + S-methyl-L-methionine [cytoplasm] | several | - | MMP1 [YLL061W] | -
NAt3_1: sodium proton antiporter | H+ [extracellular] + sodium [cytoplasm] <-> H+ [cytoplasm] + sodium [extracellular] | several | - | NHX1 [YDR456W] or NHA1 [YLR138W] | -
SPRMt2i: spermine transport | H+ [cytoplasm] + spermine [extracellular] <-> H+ [extracellular] + spermine [cytoplasm] | several | - | TPO2 [YGR138C] or TPO1 [YLL028W] or TPO4 [YOR273C] or TPO3 [YPR156C] | -
r_1263: spermine transport | H+ [vacuole] + spermine [cytoplasm] <-> H+ [cytoplasm] + spermine [vacuole] | several | - | TPO2 [YGR138C] or TPO1 [YLL028W] or TPO4 [YOR273C] or TPO3 [YPR156C] | -
SO4ti: sulfate uniport | sulphate [extracellular] -> sulphate [cytoplasm] | several | - | SUL1 [YBR294W] or SUL2 [YLR092W] | -
HMR_9626: Putative sulfate transporter YPR003C | sulphate [cytoplasm] <-> sulphate [endoplasmic reticulum] | several | - | YPR003C | -
THMt2: thiamine transport | H+ [extracellular] + thiamine [extracellular] -> H+ [cytoplasm] + thiamine [cytoplasm] | several | - | THI7 [YLR237W] or NRT1 [YOR071C] or THI72 [YOR192C] | -
TMN: thiaminase | H2O + thiamine -> 4-amino-5-hydroxymethyl-2-methylpyrimidine + 5-(2-hydroxyethyl)-4-methylthiazole + H+ | cytoplasm | 3.5.99.2 | - | -
UDPGALt2g: UDPgalactose transport | UDP-D-galactose [cytoplasm] -> UDP-D-galactose [Golgi] | several | - | HUT1 [YPL244C] | -
URAt2: uracil transport | H+ [extracellular] + uracil [extracellular] -> H+ [cytoplasm] + uracil [cytoplasm] | several | - | FUR4 [YBR021W] | -
r_1095: yUMP synthetase | ribose-5-phosphate + uracil <-> H2O + pseudouridine 5'-phosphate | cytoplasm | 5.4.99.-, 5.4.99.25, 5.4.99.44, 5.4.99.45 | DEG1 [YFL001W] or PUS2 [YGL063W] or PUS4 [YNL292W] or PUS1 [YPL212C] | -
PYNP2r: pyrimidine-nucleoside phosphorylase (uracil) | phosphate + uridine <-> alpha-D-ribose 1-phosphate(2-) + uracil | cytoplasm | 2.4.2.2, 2.4.2.3 | - | -
UREA2t2: urea transport | 2 H+ [extracellular] + urea [extracellular] <-> 2 H+ [cytoplasm] + urea [cytoplasm] | several | - | DUR3 [YHL016C] | -
r_4210: urea hydro-lyase (cyanamide-forming) | urea <-> H2O + Cyanamide | cytoplasm | 4.2.1.69 | DDI3 [YFL061W] or DDI2 [YNL335W] | -
URIt2: uridine transport | H+ [extracellular] + uridine [extracellular] -> H+ [cytoplasm] + uridine [cytoplasm] | several | - | FUI1 [YBL042C] | -
r_1275: UTP transport | FMN [mitochondrion] + H+ [cytoplasm] + UMP [mitochondrion] + UTP [cytoplasm] -> FMN [cytoplasm] + H+ [mitochondrion] + UMP [cytoplasm] + UTP [mitochondrion] | several | - | RIM2 [YBR192W] | -
UMPtn: UMP transport | UMP [cytoplasm] <-> UMP [nucleus] | several | - | - | -
r_4454: UMP transport | UMP [extracellular] <-> UMP [cytoplasm] | several | - | - | -
r_4616: UMP transport | UMP [cytoplasm] <-> UMP [endoplasmic reticulum] | several | - | - | -
r_4170: UDP-N-acetyl-D-glucosamine:dolichyl-phosphate N-acetyl-D-glucosamine phosphotransferase | dolichyl phosphate + UDP-N-acetyl-alpha-D-glucosamine <-> N-Acetyl-D-glucosaminyldiphosphodolichol + UMP | endoplasmic reticulum | 2.7.8.15 | ALG7 [YBR243C] | -
r_4159: UDP-N-acetylglucosamine transferase subunit ALG14 (Asparagine-linked glycosylation protein 14) | UDP-N-acetyl-alpha-D-glucosamine + N-Acetyl-D-glucosaminyldiphosphodolichol <-> H+ + UDP + N,N'-Chitobiosyldiphosphodolichol | endoplasmic reticulum | 2.4.1.141 | ALG14 [YBR070C] and ALG13 [YGL047W] | -
UTPtm: UTP/UMP antiport | 2 H+ [cytoplasm] + UMP [mitochondrion] + UTP [cytoplasm] -> 2 H+ [mitochondrion] + UMP [cytoplasm] + UTP [mitochondrion] | several | - | RIM2 [YBR192W] | -
H2Ot: water diffusion | H2O [extracellular] <-> H2O [cytoplasm] | several | - | AQY2 [YLL052C] or AQY1 [YPR192W] | -
r_1278: zymosterol transport | zymosterol [extracellular] <-> zymosterol [cell envelope] | several | - | PDR11 [YIL013C] or AUS1 [YOR011W] | -
r_2107: zymosterol transport | zymosterol [cell envelope] <-> zymosterol [cytoplasm] | several | - | PDR11 [YIL013C] or AUS1 [YOR011W] | -
r_3553: zymosterol transport, cytoplasm-ER membrane | zymosterol [cytoplasm] <-> zymosterol [endoplasmic reticulum membrane] | several | - | - | -
r_3720: zymosterol transport, ER membrane-lipid particle | zymosterol [endoplasmic reticulum membrane] <-> zymosterol [lipid particle] | several | - | - | -
TREt2: trehalose transporter | H+ [cytoplasm] + trehalose [cytoplasm] <-> H+ [extracellular] + trehalose [extracellular] | several | - | MAL11 [YGR289C] | -
r_3963: 1-phosphatidyl-1D-myo-inositol (1-16:0, 2-16:1) [cytoplasm] SLIME rxn | 1-phosphatidyl-1D-myo-inositol (1-16:0, 2-16:1) -> 0.809028 1-phosphatidyl-1D-myo-inositol backbone + 0.256429 C16:0 chain + 0.254413 C16:1 chain | cytoplasm | - | - | -
r_3964: 1-phosphatidyl-1D-myo-inositol (1-16:1, 2-16:1) [cytoplasm] SLIME rxn | 1-phosphatidyl-1D-myo-inositol (1-16:1, 2-16:1) -> 0.807012 1-phosphatidyl-1D-myo-inositol backbone + 0.508826 C16:1 chain | cytoplasm | - | - | -
r_3965: 1-phosphatidyl-1D-myo-inositol (1-18:0, 2-16:1) [cytoplasm] SLIME rxn | 1-phosphatidyl-1D-myo-inositol (1-18:0, 2-16:1) -> 0.837082 1-phosphatidyl-1D-myo-inositol backbone + 0.254413 C16:1 chain + 0.284483 C18:0 chain | cytoplasm | - | - | -
r_3966: 1-phosphatidyl-1D-myo-inositol (1-18:1, 2-16:1) [cytoplasm] SLIME rxn | 1-phosphatidyl-1D-myo-inositol (1-18:1, 2-16:1) -> 0.835066 1-phosphatidyl-1D-myo-inositol backbone + 0.254413 C16:1 chain + 0.282467 C18:1 chain | cytoplasm | - | - | -
r_3967: 1-phosphatidyl-1D-myo-inositol (1-16:0, 2-18:1) [cytoplasm] SLIME rxn | 1-phosphatidyl-1D-myo-inositol (1-16:0, 2-18:1) -> 0.837082 1-phosphatidyl-1D-myo-inositol backbone + 0.256429 C16:0 chain + 0.282467 C18:1 chain | cytoplasm | - | - | -
r_3968: 1-phosphatidyl-1D-myo-inositol (1-16:1, 2-18:1) [cytoplasm] SLIME rxn | 1-phosphatidyl-1D-myo-inositol (1-16:1, 2-18:1) -> 0.835066 1-phosphatidyl-1D-myo-inositol backbone + 0.254413 C16:1 chain + 0.282467 C18:1 chain | cytoplasm | - | - | -
r_3969: 1-phosphatidyl-1D-myo-inositol (1-18:0, 2-18:1) [cytoplasm] SLIME rxn | 1-phosphatidyl-1D-myo-inositol (1-18:0, 2-18:1) -> 0.865136 1-phosphatidyl-1D-myo-inositol backbone + 0.284483 C18:0 chain + 0.282467 C18:1 chain | cytoplasm | - | - | -
r_3970: 1-phosphatidyl-1D-myo-inositol (1-18:1, 2-18:1) [cytoplasm] SLIME rxn | 1-phosphatidyl-1D-myo-inositol (1-18:1, 2-18:1) -> 0.86312 1-phosphatidyl-1D-myo-inositol backbone + 0.564934 C18:1 chain | cytoplasm | - | - | -
r_3971: ergosteryl palmitoleate [endoplasmic reticulum membrane] SLIME rxn | ergosteryl palmitoleate [endoplasmic reticulum membrane] -> 0.633054 ergosterol ester backbone [endoplasmic reticulum membrane] + 0.254413 C16:1 chain [cytoplasm] | several | - | - | -
r_3973: ergosterol ester transport, ER membrane-cytoplasm | ergosterol ester backbone [endoplasmic reticulum membrane] <-> ergosterol ester backbone [cytoplasm] | several | - | - | -
r_3972: ergosteryl oleate [endoplasmic reticulum membrane] SLIME rxn | ergosteryl oleate [endoplasmic reticulum membrane] -> 0.661108 ergosterol ester backbone [endoplasmic reticulum membrane] + 0.282467 C18:1 chain [cytoplasm] | several | - | - | -
r_3979: phosphatidyl-L-serine (1-16:0, 2-16:1) [endoplasmic reticulum membrane] SLIME rxn | phosphatidyl-L-serine (1-16:0, 2-16:1) [endoplasmic reticulum membrane] -> 0.733964 phosphatidyl-L-serine backbone [endoplasmic reticulum membrane] + 0.256429 C16:0 chain [cytoplasm] + 0.254413 C16:1 chain [cytoplasm] | several | - | - | -
r_3987: phosphatidyl-L-serine transport, ER membrane-cytoplasm | phosphatidyl-L-serine backbone [endoplasmic reticulum membrane] <-> phosphatidyl-L-serine backbone [cytoplasm] | several | - | - | -
r_3980: phosphatidyl-L-serine (1-16:1, 2-16:1) [endoplasmic reticulum membrane] SLIME rxn | phosphatidyl-L-serine (1-16:1, 2-16:1) [endoplasmic reticulum membrane] -> 0.731948 phosphatidyl-L-serine backbone [endoplasmic reticulum membrane] + 0.508826 C16:1 chain [cytoplasm] | several | - | - | -
r_3981: phosphatidyl-L-serine (1-18:0, 2-16:1) [endoplasmic reticulum membrane] SLIME rxn | phosphatidyl-L-serine (1-18:0, 2-16:1) [endoplasmic reticulum membrane] -> 0.762018 phosphatidyl-L-serine backbone [endoplasmic reticulum membrane] + 0.254413 C16:1 chain [cytoplasm] + 0.284483 C18:0 chain [cytoplasm] | several | - | - | -
r_3982: phosphatidyl-L-serine (1-18:1, 2-16:1) [endoplasmic reticulum membrane] SLIME rxn | phosphatidyl-L-serine (1-18:1, 2-16:1) [endoplasmic reticulum membrane] -> 0.760002 phosphatidyl-L-serine backbone [endoplasmic reticulum membrane] + 0.254413 C16:1 chain [cytoplasm] + 0.282467 C18:1 chain [cytoplasm] | several | - | - | -
r_3983: phosphatidyl-L-serine (1-16:0, 2-18:1) [endoplasmic reticulum membrane] SLIME rxn | phosphatidyl-L-serine (1-16:0, 2-18:1) [endoplasmic reticulum membrane] -> 0.762018 phosphatidyl-L-serine backbone [endoplasmic reticulum membrane] + 0.256429 C16:0 chain [cytoplasm] + 0.282467 C18:1 chain [cytoplasm] | several | - | - | -
r_3984: phosphatidyl-L-serine (1-16:1, 2-18:1) [endoplasmic reticulum membrane] SLIME rxn | phosphatidyl-L-serine (1-16:1, 2-18:1) [endoplasmic reticulum membrane] -> 0.760002 phosphatidyl-L-serine backbone [endoplasmic reticulum membrane] + 0.254413 C16:1 chain [cytoplasm] + 0.282467 C18:1 chain [cytoplasm] | several | - | - | -
r_3985: phosphatidyl-L-serine (1-18:0, 2-18:1) [endoplasmic reticulum membrane] SLIME rxn | phosphatidyl-L-serine (1-18:0, 2-18:1) [endoplasmic reticulum membrane] -> 0.790072 phosphatidyl-L-serine backbone [endoplasmic reticulum membrane] + 0.284483 C18:0 chain [cytoplasm] + 0.282467 C18:1 chain [cytoplasm] | several | - | - | -
r_3986: phosphatidyl-L-serine (1-18:1, 2-18:1) [endoplasmic reticulum membrane] SLIME rxn | phosphatidyl-L-serine (1-18:1, 2-18:1) [endoplasmic reticulum membrane] -> 0.788056 phosphatidyl-L-serine backbone [endoplasmic reticulum membrane] + 0.564934 C18:1 chain [cytoplasm] | several | - | - | -
r_3988: phosphatidylcholine (1-16:0, 2-16:1) [endoplasmic reticulum membrane] SLIME rxn | phosphatidylcholine (1-16:0, 2-16:1) [endoplasmic reticulum membrane] -> 0.732035 phosphatidylcholine backbone [endoplasmic reticulum membrane] + 0.256429 C16:0 chain [cytoplasm] + 0.254413 C16:1 chain [cytoplasm] | several | - | - | -
r_3996: phosphatidylcholine transport, ER membrane-cytoplasm | phosphatidylcholine backbone [endoplasmic reticulum membrane] <-> phosphatidylcholine backbone [cytoplasm] | several | - | - | -
r_3989: phosphatidylcholine (1-16:1, 2-16:1) [endoplasmic reticulum membrane] SLIME rxn | phosphatidylcholine (1-16:1, 2-16:1) [endoplasmic reticulum membrane] -> 0.730019 phosphatidylcholine backbone [endoplasmic reticulum membrane] + 0.508826 C16:1 chain [cytoplasm] | several | - | - | -
r_3990: phosphatidylcholine (1-18:0, 2-16:1) [endoplasmic reticulum membrane] SLIME rxn | phosphatidylcholine (1-18:0, 2-16:1) [endoplasmic reticulum membrane] -> 0.744089 phosphatidylcholine backbone [endoplasmic reticulum membrane] + 0.254413 C16:1 chain [cytoplasm] + 0.284483 C18:0 chain [cytoplasm] | several | - | - | -
r_3991: phosphatidylcholine (1-18:1, 2-16:1) [endoplasmic reticulum membrane] SLIME rxn | phosphatidylcholine (1-18:1, 2-16:1) [endoplasmic reticulum membrane] -> 0.742074 phosphatidylcholine backbone [endoplasmic reticulum membrane] + 0.254413 C16:1 chain [cytoplasm] + 0.282467 C18:1 chain [cytoplasm] | several | - | - | -
r_3992: phosphatidylcholine (1-16:0, 2-18:1) [endoplasmic reticulum membrane] SLIME rxn | phosphatidylcholine (1-16:0, 2-18:1) [endoplasmic reticulum membrane] -> 0.760089 phosphatidylcholine backbone [endoplasmic reticulum membrane] + 0.256429 C16:0 chain [cytoplasm] + 0.282467 C18:1 chain [cytoplasm] | several | - | - | -
r_3993: phosphatidylcholine (1-16:1, 2-18:1) [endoplasmic reticulum membrane] SLIME rxn | phosphatidylcholine (1-16:1, 2-18:1) [endoplasmic reticulum membrane] -> 0.758073 phosphatidylcholine backbone [endoplasmic reticulum membrane] + 0.254413 C16:1 chain [cytoplasm] + 0.282467 C18:1 chain [cytoplasm] | several | - | - | -
r_3994: phosphatidylcholine (1-18:0, 2-18:1) [endoplasmic reticulum membrane] SLIME rxn | phosphatidylcholine (1-18:0, 2-18:1) [endoplasmic reticulum membrane] -> 0.772143 phosphatidylcholine backbone [endoplasmic reticulum membrane] + 0.284483 C18:0 chain [cytoplasm] + 0.282467 C18:1 chain [cytoplasm] | several | - | - | -
r_3995: phosphatidylcholine (1-18:1, 2-18:1) [endoplasmic reticulum membrane] SLIME rxn | phosphatidylcholine (1-18:1, 2-18:1) [endoplasmic reticulum membrane] -> 0.770127 phosphatidylcholine backbone [endoplasmic reticulum membrane] + 0.564934 C18:1 chain [cytoplasm] | several | - | - | -
r_4006: triglyceride (1-16:0, 2-16:1, 3-16:0) [endoplasmic reticulum membrane] SLIME rxn | triglyceride (1-16:0, 2-16:1, 3-16:0) [endoplasmic reticulum membrane] -> 0.80532 triglyceride backbone [endoplasmic reticulum membrane] + 0.512858 C16:0 chain [cytoplasm] + 0.254413 C16:1 chain [cytoplasm] | several | - | - | -
r_4038: triglyceride transport, ER membrane-cytoplasm | triglyceride backbone [endoplasmic reticulum membrane] <-> triglyceride backbone [cytoplasm] | several | - | - | -
r_4007: triglyceride (1-16:0, 2-18:1, 3-16:0) [endoplasmic reticulum membrane] SLIME rxn | triglyceride (1-16:0, 2-18:1, 3-16:0) [endoplasmic reticulum membrane] -> 0.833373 triglyceride backbone [endoplasmic reticulum membrane] + 0.512858 C16:0 chain [cytoplasm] + 0.282467 C18:1 chain [cytoplasm] | several | - | - | -
r_4008: triglyceride (1-16:1, 2-16:1, 3-16:0) [endoplasmic reticulum membrane] SLIME rxn | triglyceride (1-16:1, 2-16:1, 3-16:0) [endoplasmic reticulum membrane] -> 0.803304 triglyceride backbone [endoplasmic reticulum membrane] + 0.256429 C16:0 chain [cytoplasm] + 0.508826 C16:1 chain [cytoplasm] | several | - | - | -
r_4009: triglyceride (1-16:1, 2-18:1, 3-16:0) [endoplasmic reticulum membrane] SLIME rxn | triglyceride (1-16:1, 2-18:1, 3-16:0) [endoplasmic reticulum membrane] -> 0.831358 triglyceride backbone [endoplasmic reticulum membrane] + 0.256429 C16:0 chain [cytoplasm] + 0.254413 C16:1 chain [cytoplasm] + 0.282467 C18:1 chain [cytoplasm] | several | - | - | -
r_4010: triglyceride (1-18:0, 2-16:1, 3-16:0) [endoplasmic reticulum membrane] SLIME rxn | triglyceride (1-18:0, 2-16:1, 3-16:0) [endoplasmic reticulum membrane] -> 0.833373 triglyceride backbone [endoplasmic reticulum membrane] + 0.256429 C16:0 chain [cytoplasm] + 0.254413 C16:1 chain [cytoplasm] + 0.284483 C18:0 chain [cytoplasm] | several | - | - | -
r_4011: triglyceride (1-18:0, 2-18:1, 3-16:0) [endoplasmic reticulum membrane] SLIME rxn | triglyceride (1-18:0, 2-18:1, 3-16:0) [endoplasmic reticulum membrane] -> 0.861427 triglyceride backbone [endoplasmic reticulum membrane] + 0.256429 C16:0 chain [cytoplasm] + 0.284483 C18:0 chain [cytoplasm] + 0.282467 C18:1 chain [cytoplasm] | several | - | - | -
r_4012: triglyceride (1-18:1, 2-16:1, 3-16:0) [endoplasmic reticulum membrane] SLIME rxn | triglyceride (1-18:1, 2-16:1, 3-16:0) [endoplasmic reticulum membrane] -> 0.831358 triglyceride backbone [endoplasmic reticulum membrane] + 0.256429 C16:0 chain [cytoplasm] + 0.254413 C16:1 chain [cytoplasm] + 0.282467 C18:1 chain [cytoplasm] | several | - | - | -
r_4013: triglyceride (1-18:1, 2-18:1, 3-16:0) [endoplasmic reticulum membrane] SLIME rxn | triglyceride (1-18:1, 2-18:1, 3-16:0) [endoplasmic reticulum membrane] -> 0.859411 triglyceride backbone [endoplasmic reticulum membrane] + 0.256429 C16:0 chain [cytoplasm] + 0.564934 C18:1 chain [cytoplasm] | several | - | - | -
r_4014: triglyceride (1-16:0, 2-16:1, 3-16:1) [endoplasmic reticulum membrane] SLIME rxn | triglyceride (1-16:0, 2-16:1, 3-16:1) [endoplasmic reticulum membrane] -> 0.803304 triglyceride backbone [endoplasmic reticulum membrane] + 0.256429 C16:0 chain [cytoplasm] + 0.508826 C16:1 chain [cytoplasm] | several | - | - | -
r_4015: triglyceride (1-16:0, 2-18:1, 3-16:1) [endoplasmic reticulum membrane] SLIME rxn | triglyceride (1-16:0, 2-18:1, 3-16:1) [endoplasmic reticulum membrane] -> 0.831358 triglyceride backbone [endoplasmic reticulum membrane] + 0.256429 C16:0 chain [cytoplasm] + 0.254413 C16:1 chain [cytoplasm] + 0.282467 C18:1 chain [cytoplasm] | several | - | - | -
r_4016: triglyceride (1-16:1, 2-16:1, 3-16:1) [endoplasmic reticulum membrane] SLIME rxn | triglyceride (1-16:1, 2-16:1, 3-16:1) [endoplasmic reticulum membrane] -> 0.801288 triglyceride backbone [endoplasmic reticulum membrane] + 0.763239 C16:1 chain [cytoplasm] | several | - | - | -
r_4017: triglyceride (1-16:1, 2-18:1, 3-16:1) [endoplasmic reticulum membrane] SLIME rxn | triglyceride (1-16:1, 2-18:1, 3-16:1) [endoplasmic reticulum membrane] -> 0.829342 triglyceride backbone [endoplasmic reticulum membrane] + 0.508826 C16:1 chain [cytoplasm] + 0.282467 C18:1 chain [cytoplasm] | several | - | - | -